PHAs Metabolism in an organism or community that the file does not name
Subsystem of SRR9222417.asm1 (Gibbons-Lab/2021_microbiome_course_data), a genome-scale metabolic model of an organism or community that the file does not name. It holds 21 reactions and 1 gene.
The model file names no subsystems; reactions are grouped by the subsystem or pathway that their identifiers have in BiGG, VMH, KEGG or MetaCyc, so a group may be only a fragment of its pathway.

1. 3 Hydroxyacyl ACPCoA Transacylase (3HAACOAT80)
   (R)-3-Hydroxyoctanoyl-[acyl-carrier protein] + CoA <-> Acyl carrier protein + (R)-Hydroxyoctanoyl-CoA  (cytosol)

2. 3R  3 Hydroxyacyl CoANADP oxidoreductase (RHACOAR80), EC 1.1.1.36
   3-Oxooctanoyl-CoA + H+ + NADPH <-> (R)-Hydroxyoctanoyl-CoA + NADP+  (cytosol)
   Genes: k141_76_26

3. 3R  3 Hydroxyacyl CoANADP oxidoreductase (RHACOAR100), EC 1.1.1.36
   3-Oxodecanoyl-CoA + H+ + NADPH <-> (R)-Hydroxydecanoyl-CoA + NADP+  (cytosol)
   Genes: k141_76_26

4. R  Hydroxyacyl CoANADP oxidoreductase (RHACOAR120)
   3-Oxododecanoyl-CoA + H+ + NADPH <-> (R)-3-Hydroxydodecanoyl-CoA + NADP+  (cytosol)
   Genes: k141_76_26

5. R  Hydroxyacyl CoANADP oxidoreductase (RHACOAR121d5)
   3 oxo 5Z dodedecenyl CoA + H+ + NADPH <-> (R)-Hydroxydodecanoyl-5-en-CoA + NADP+  (cytosol)
   Genes: k141_76_26

6. R  Hydroxyacyl CoANADP oxidoreductase (RHACOAR121d6)
   3 oxo 6Z dodedecenyl CoA + H+ + NADPH <-> 3 hydroxy 6Z dodedecenyl CoA + NADP+  (cytosol)
   Genes: k141_76_26

7. 3R  3 Hydroxyacyl CoANADP oxidoreductase (RHACOAR140), EC 1.1.1.36
   3-Oxotetradecanoyl-CoA + H+ + NADPH <-> (R)-3-hydroxytetradecanoyl-coa + NADP+  (cytosol)
   Genes: k141_76_26

8. R  Hydroxyacyl CoANADP oxidoreductase (RHACOAR141d5)
   3 oxo 5Z tetradecenyl CoA + H+ + NADPH <-> 3 hydroxy 5Z tetradecenyl CoA + NADP+  (cytosol)
   Genes: k141_76_26

9. R  Hydroxyacyl CoANADP oxidoreductase (RHACOAR141d7)
   3 oxo 7Z tetradecenyl CoA + H+ + NADPH <-> (R)-3-hydroxy-cis-myristol-7-eoyl-CoA + NADP+  (cytosol)
   Genes: k141_76_26

10. R  Hydroxyacyl CoANADP oxidoreductase (RHACOAR142)
   3 oxo 5Z 8Z tetradec dienyl CoA + H+ + NADPH <-> 3 hydroxy 5Z 8Z tetradecedienyl CoA + NADP+  (cytosol)
   Genes: k141_76_26

11. 3R  3 Hydroxyacyl CoANADP oxidoreductase (RHACOAR60), EC 1.1.1.36
   3-Oxohexanoyl-CoA + H+ + NADPH <-> (R)-Hydroxyhexanoyl-CoA + NADP+  (cytosol)
   Genes: k141_76_26

12. 3R  3 Hydroxyacyl CoANADP oxidoreductase (RHACOAR70)
   3 oxoheptanoyl CoA + H+ + NADPH <-> 3 Hydroxyheptanoyl CoA + NADP+  (cytosol)
   Genes: k141_76_26

13. 3R  3 Hydroxyacyl CoANADP oxidoreductase (RHACOAR90)
   3 Oxononanoyl CoA + H+ + NADPH <-> 3 Hydroxynonanoyl CoA + NADP+  (cytosol)
   Genes: k141_76_26

14. R  Hydroxyacyl CoANADP oxidoreductase (RHACOARP100)
   3 Oxophenyldecanoyl CoA + H+ + NADPH <-> 3 Hydroxyphenyldecanoyl CoA + NADP+  (cytosol)
   Genes: k141_76_26

15. R  Hydroxyacyl CoANADP oxidoreductase (RHACOARP40)
   3 Oxophenylbutanoyl CoA + H+ + NADPH <-> 3 Hydroxyphenylbutanoyl CoA + NADP+  (cytosol)
   Genes: k141_76_26

16. R  Hydroxyacyl CoANADP oxidoreductase (RHACOARP50)
   3 Oxophenylpentanoyl CoA + H+ + NADPH <-> 3 Hydroxyphenylpentanoyl CoA + NADP+  (cytosol)
   Genes: k141_76_26

17. R  Hydroxyacyl CoANADP oxidoreductase (RHACOARP60)
   3 Oxophenylhexanoyl CoA + H+ + NADPH <-> 3 Hydroxyphenylhexanoyl CoA + NADP+  (cytosol)
   Genes: k141_76_26

18. R  Hydroxyacyl CoANADP oxidoreductase (RHACOARP70)
   3 Oxophenylheptanoyl CoA + H+ + NADPH <-> 3 Hydroxyphenylheptanoyl CoA + NADP+  (cytosol)
   Genes: k141_76_26

19. R  Hydroxyacyl CoANADP oxidoreductase (RHACOARP80)
   3 Oxophenyloctanoyl CoA + H+ + NADPH <-> 3 Hydroxyphenyloctanoyl CoA + NADP+  (cytosol)
   Genes: k141_76_26

20. R  Hydroxyacyl CoANADP oxidoreductase (RHACOARP90)
   3 Oxophenylnonanoyl CoA + H+ + NADPH <-> 3 Hydroxyphenylnonanoyl CoA + NADP+  (cytosol)
   Genes: k141_76_26

21. R  Hydroxyacyl CoANADP oxidoreductase (RHACOART60)
   3 Oxo 6 acetylthiohexanoyl CoA + H+ + NADPH <-> 3 Hydroxy 6 acetylthiohexanoyl CoA + NADP+  (cytosol)
   Genes: k141_76_26